Pseudomonas_aeruginosa_X78812_SEED_model (liaochen1988/Source_code_for_Pseudomonas_Metabolomics_Paper): Exchange and demand reactions
Organism: Pseudomonas aeruginosa
93 reactions.

Boundary reactions, extracellular_0, both ways: H+; Fumarate; Urea; Succinate; L-methionine R-oxide; Pb; Glycine; PPi; Salicin; L-Proline; Na+; Cd2+; Cbl; L-Lysine; Cadaverine; GLUM; D-Fructose; H2O; L-Glutamate; Ubiquinone-8; Ubiquinol-8; Cu2+; Glycerol-3-phosphate; D-Mannitol; (R)-3-Hydroxybutanoate; NH3; L-Arginine; Ornithine; hexanesulfonate; Malonate; Maltose; Nicotinamide ribonucleotide; Glycerol; GABA; L-Methionine; Zn2+; Palmitate; L-Histidine; Sucrose; ethanesulfonate; Dulcose; Taurine; D-Serine; Spermidine; L-Serine; D-Methionine; N-Acetyl-D-glucosamine; L-Alanine; Ursin; Putrescine; XAN; Allantoin; Sorbitol; D-Alanine; Cytosine; Mg; K+; D-Mannose; Thiamin; L-Lactate; Isethionate; butanesulfonate; Phosphate; L-Tryptophan; Sulfate; fe3; Myristic acid; Mn2+; Co2+; L-Methionine S-oxide; Hg2+; Aminoethanol; L-Cysteate; D-Glucose; MOPS; TRHL; HYXN; Sulfoacetate; H2S2O3; L-Tyrosine; O2; Choline; methanesulfonate; Uracil; ocdca; L-Phenylalanine; L-Malate; CO2; Cl-; 4-Hydroxy-benzylalcohol; Ca2+.
Boundary reactions, cytosol_0, both ways: glycogen(n-1); Biomass.